Nucleotide Salvage Pathway in an organism or community that the file does not name
Subsystem of 4359 (SBRG/Pseudomonas_putida_GEMs), a genome-scale metabolic model of an organism or community that the file does not name. It holds 89 reactions and 64 genes.
The model file names no subsystems; reactions are grouped by the subsystem or pathway that their identifiers have in BiGG, VMH, KEGG or MetaCyc, so a group may be only a fragment of its pathway.

reaction | equation | compartment | EC | gene rule | PMID
ADK1: adenylate kinase | AMP + ATP ⇌ 2 ADP | cytosol | 2.7.4.3 | 12633_01132 | -
ADNCYC: adenylate cyclase | ATP → CAMP + Diphosphate | cytosol | 4.6.1.1 | 12633_05350 | -
PDE1: 3 5 cyclic nucleotide phosphodiesterase | CAMP + H2O → AMP + H+ | cytosol | 3.1.4.17 | 12633_05038 | -
ADPRDP: ADPribose diphosphatase | ADPribose + H2O → AMP + 2 H+ + Alpha-D-Ribose 5-phosphate | cytosol | 3.6.1.13 | PP_4919 or PP_0260 | -
AMPN: AMP nucleosidase | AMP + H2O → Adenine + Alpha-D-Ribose 5-phosphate | cytosol | 3.2.2.4 | 12633_04897 | -
ADPT: adenine phosphoribosyltransferase | Adenine + 5-Phospho-alpha-D-ribose 1-diphosphate → AMP + Diphosphate | cytosol | 2.4.2.7 | PP_4266 | -
ADD: Adenine deaminase | Adenine + H2O + H+ → Hypoxanthine + Ammonium | cytosol | 3.5.4.2 | PP_0591 or 31800_02066 | -
HXPRT: hypoxanthine phosphoribosyltransferase Hypoxanthine | Hypoxanthine + 5-Phospho-alpha-D-ribose 1-diphosphate → IMP + Diphosphate | cytosol | 2.4.2.8 | PP_0747 | -
NTD11: 5 nucleotidase IMP | H2O + IMP → Inosine + Phosphate | cytosol | 3.1.3.5 | PP_1620 | -
INSH: Inosine hydrolase | H2O + Inosine → Hypoxanthine + D-Ribose | cytosol | 3.2.2.8 | Nuh [PP_2460] | -
AP4AS: Ap4A synthetase | 2 ATP + H+ → P1,P4-Bis(5'-adenosyl) tetraphosphate + Diphosphate | cytosol | 2.7.7 | PP_1496 | -
AP4AH: Ap4A hydrolase | P1,P4-Bis(5'-adenosyl) tetraphosphate + H2O → 2 ADP + 2 H+ | cytosol | 3.6.1.41 | PP_0399 | -
ATPHs: ATP amine hydrolysis spontaneous | ATP + H2O + H+ → ITP + Ammonium | cytosol | 3.5.4.17, 3.5.4.18 | PP_s0001 | -
NTP10: nucleoside triphosphatase ITP | H2O + ITP → H+ + IDP + Phosphate | cytosol | 3.6.1.15 | PP_4903 | -
NTPP9: Nucleoside triphosphate pyrophosphorylase itp | H2O + ITP → H+ + IMP + Diphosphate | cytosol | 3.6.1.19 | PP_5100 | -
CSND: Cytosine deaminase | Cytosine + H2O + H+ → Ammonium + Uracil | cytosol | 3.5.4.1 | codA [PP_3189] or 12633_01685 or 12633_02789 | -
PYNP2r: pyrimidine nucleoside phosphorylase uracil | Phosphate + Uridine ⇌ Alpha-D-Ribose 1-phosphate + Uracil | cytosol | 2.4.2.2 | - | -
UPPRT: uracil phosphoribosyltransferase | 5-Phospho-alpha-D-ribose 1-diphosphate + Uracil → Diphosphate + UMP | cytosol | 2.4.2.9 | PP_0746 or PP_4997 | -
NTD2: 5 nucleotidase UMP | H2O + UMP → Phosphate + Uridine | cytosol | 3.1.3.5 | PP_1620 | -
UMPK: UMP kinase | ATP + UMP ⇌ ADP + UDP | cytosol | 2.7.4.14 | PP_1593 | -
CYTK1: cytidylate kinase CMP | ATP + CMP ⇌ ADP + CDP | cytosol | 2.7.4.14 | 12633_01341 or 12633_03634 | -
NDPK3: nucleoside diphosphate kinase ATPCDP | ATP + CDP ⇌ ADP + CTP | cytosol | 2.7.4.6 | PP_0849 | -
NTP5: nucleoside triphosphatase CTP | CTP + H2O → CDP + H+ + Phosphate | cytosol | 3.6.1.15 | PP_4903 | -
RNDR3: ribonucleoside diphosphate reductase CDP | CDP + Reduced thioredoxin → DCDP + H2O + Oxidized thioredoxin | cytosol | 1.17.4.1 | (PP_1177 and PP_1179 and PP_5215) or (PP_1177 and PP_1179 and PP_0510) or (PP_1177 and PP_1179 and PP_5069) | -
NDPK7: nucleoside diphosphate kinase ATPdCDP | ATP + DCDP ⇌ ADP + DCTP | cytosol | 2.7.4.6 | PP_0849 | -
DCTPD: dCTP deaminase | DCTP + H2O + H+ → DUTP + Ammonium | cytosol | 3.5.4.13 | PP_1100 | -
DUTPDP: dUTP diphosphatase | DUTP + H2O → DUMP + H+ + Diphosphate | cytosol | 3.6.1.23 | PP_5286 | -
NTD1: 5 nucleotidase dUMP | DUMP + H2O → Deoxyuridine + Phosphate | cytosol | 3.1.3.5 | PP_1620 | -
TMDS: thymidylate synthase | DUMP + 5,10-Methylenetetrahydrofolate → 7,8-Dihydrofolate + DTMP | cytosol | 2.1.1.45 | PP_5141 or 12633_05260 | -
DTMPK: dTMP kinase | ATP + DTMP ⇌ ADP + DTDP | cytosol | 2.7.4.9 | 31800_03441 or 12633_02613 | -
NDPK4: nucleoside diphosphate kinase ATPdTDP | ATP + DTDP ⇌ ADP + DTTP | cytosol | 2.7.4.6 | PP_0849 | -
NTPP7: Nucleoside triphosphate pyrophosphorylase dttp | DTTP + H2O → DTMP + H+ + Diphosphate | cytosol | 3.6.1.19, 3.6.1.9 | PP_1657 or PP_0936 | -
NTD5: 5 nucleotidase dTMP | DTMP + H2O → Phosphate + Thymidine | cytosol | 3.1.3.5 | PP_1620 | -
URIDK2r: uridylate kinase dUMP | ATP + DUMP ⇌ ADP + DUDP | cytosol | 2.7.4.13, 2.7.4.4, 2.7.4.9 | PP_1593 | -
NDPK6: nucleoside diphosphate kinase ATPdUDP | ATP + DUDP ⇌ ADP + DUTP | cytosol | 2.7.4.6 | PP_0849 | -
NTPP3: Nucleoside triphosphate pyrophosphorylase dctp | DCTP + H2O → DCMP + H+ + Diphosphate | cytosol | 3.6.1.12, 3.6.1.65, 3.6.1.9 | PP_1657 | -
NTD3: 5 nucleotidase dCMP | DCMP + H2O → Deoxycytidine + Phosphate | cytosol | 3.1.3.5 | PP_1620 | -
NTPP4: Nucleoside triphosphate pyrophosphorylase ctp | CTP + H2O → CMP + H+ + Diphosphate | cytosol | 3.6.1.65, 3.6.1.8, 3.6.1.9 | PP_1657 | -
GTPHs: GTP amine hydrolysis spontaneous | GTP + H2O + H+ → Ammonium + XTP | cytosol | - | PP_s0001 | -
NTPP11: Nucleoside triphosphate pyrophosphorylase xtp | H2O + XTP → H+ + Diphosphate + Xanthosine 5'-phosphate | cytosol | 3.6.1.19 | PP_5100 | -
NTD10: 5 nucleotidase XMP | H2O + Xanthosine 5'-phosphate → Phosphate + Xanthosine | cytosol | 3.1.3.5 | PP_1620 | -
XTSNH: Xanthosine hydrolase | H2O + Xanthosine → D-Ribose + Xanthine | cytosol | 3.2.2.8 | Nuh [PP_2460] | -
XAND: xanthine dehydrogenase | H2O + NAD+ + Xanthine → H+ + NADH + Urate | cytosol | 1.1.1.204 | 12633_03823 or 12633_03868 or 12633_03826 or 12633_02329 | -
XPPT: xanthine phosphoribosyltransferase | 5-Phospho-alpha-D-ribose 1-diphosphate + Xanthine → Diphosphate + Xanthosine 5'-phosphate | cytosol | 2.4.2.22 | PP_0747 or PP_5256 | -
GUACYC: guanylate cyclase | GTP → 3',5'-Cyclic GMP + Diphosphate | cytosol | 4.6.1.2 | PP_4405 or PP_0165 or PP_3581 or PP_1494 or PP_0129 or PP_4670 | -
PDE4: 3 5 cyclic nucleotide phosphodiesterase | 3',5'-Cyclic GMP + H2O → GMP + H+ | cytosol | 3.1.4.17 | PP_1761 or PP_1144 or PP_3435 or PP_0914 | -
GK1: guanylate kinase GMPATP | ATP + GMP ⇌ ADP + GDP | cytosol | 2.7.4.8 | PP_5296 or 12633_05410 | -
NTD9: 5 nucleotidase GMP | GMP + H2O → Guanosine + Phosphate | cytosol | 3.1.3.5 | PP_1620 | -
GUAD: guanine deaminase | Guanine + H2O + H+ → Ammonium + Xanthine | cytosol | 3.5.4.3 | 12633_03870 | -
GUAPRT: guanine phosphoribosyltransferase | Guanine + 5-Phospho-alpha-D-ribose 1-diphosphate → GMP + Diphosphate | cytosol | 2.4.2.8 | PP_0747 | -
NDPK1: nucleoside diphosphate kinase ATPGDP | ATP + GDP ⇌ ADP + GTP | cytosol | 2.7.4.6 | PP_0849 | -
NDPK2: nucleoside diphosphate kinase ATPUDP | ATP + UDP ⇌ ADP + UTP | cytosol | 2.7.4.6 | PP_0849 | -
NTPP8: Nucleoside triphosphate pyrophosphorylase utp | H2O + UTP → H+ + Diphosphate + UMP | cytosol | 3.6.1.8, 3.6.1.9 | PP_1657 or PP_0936 | -
NNATr: nicotinate nucleotide adenylyltransferase | ATP + H+ + Nicotinate D-ribonucleotide ⇌ Deamino-NAD+ + Diphosphate | cytosol | 2.7.7.18 | PP_4810 | -
NTD10pp: 5 nucleotidase XMP | H2O + Xanthosine 5'-phosphate → Phosphate + Xanthosine | compartment p | 3.1.3.5 | ushA [PP_1414] | -
NTD11pp: 5 nucleotidase IMP | H2O + IMP → Inosine + Phosphate | compartment p | 3.1.3.5 | ushA [PP_1414] and ushA [PP_1414] | -
NTD12pp: 5 nucleotidase dIMP periplasm | DIMP C10H12N4O7P + H2O → Deoxyinosine + Phosphate | compartment p | 3.1.3.5 | ushA [PP_1414] | -
NTD1pp: 5 nucleotidase dUMP | DUMP + H2O → Deoxyuridine + Phosphate | compartment p | 3.1.3.5 | ushA [PP_1414] | -
NTD2pp: 5 nucleotidase UMP | H2O + UMP → Phosphate + Uridine | compartment p | 3.1.3.5 | ushA [PP_1414] | -
NTD3pp: 5 nucleotidase dCMP | DCMP + H2O → Deoxycytidine + Phosphate | compartment p | 3.1.3.5 | ushA [PP_1414] | -
NTD4: 5 nucleotidase CMP | CMP + H2O → Cytidine + Phosphate | cytosol | 3.1.3.5 | PP_1620 | -
NTD4pp: 5 nucleotidase CMP | CMP + H2O → Cytidine + Phosphate | compartment p | 3.1.3.5 | ushA [PP_1414] | -
NTD5pp: 5 nucleotidase dTMP | DTMP + H2O → Phosphate + Thymidine | compartment p | 3.1.3.5 | ushA [PP_1414] | -
NTD6pp: 5 nucleotidase dAMP | DAMP + H2O → Deoxyadenosine + Phosphate | compartment p | 3.1.3.5 | ushA [PP_1414] | -
NTD7: 5 nucleotidase AMP | AMP + H2O → Adenosine + Phosphate | cytosol | 3.1.3.5 | PP_1620 | -
ADA: Adenosine deaminase | Adenosine + H2O + H+ → Inosine + Ammonium | cytosol | 3.5.4.4 | PP_0591 or 12633_00771 | -
ADNK1: adenosine kinase | Adenosine + ATP → ADP + AMP + H+ | cytosol | 2.7.1.20 | adk [PP_1506] | -
NTD7pp: 5 nucleotidase AMP | AMP + H2O → Adenosine + Phosphate | compartment p | 3.1.3.5 | ushA [PP_1414] | -
NTD8pp: 5 nucleotidase dGMP | DGMP + H2O → Deoxyguanosine + Phosphate | compartment p | 3.1.3.5 | ushA [PP_1414] | -
NTD9pp: 5 nucleotidase GMP | GMP + H2O → Guanosine + Phosphate | compartment p | 3.1.3.5 | ushA [PP_1414] | -
NTP3: nucleoside triphosphatase GTP | GTP + H2O → GDP + H+ + Phosphate | cytosol | 3.6.1.15 | PP_4903 or PP_4639 or PP_4893 | -
NTPP2: Nucleoside triphosphate pyrophosphorylase gtp | GTP + H2O → GMP + H+ + Diphosphate | cytosol | 3.6.1.-, 3.6.1.8, 3.6.1.9 | PP_1657 | -
NTPP6: Nucleoside triphosphate pyrophosphorylase atp | ATP + H2O → AMP + H+ + Diphosphate | cytosol | 3.6.1.8, 3.6.1.9 | PP_1657 | -
NTPTP2: Nucleoside triphosphate tripolyhydrolase | GTP + H2O → Guanosine + Inorganic triphosphate | cytosol | 3.1.5.1 | PP_2102 | -
RNDR1: ribonucleoside diphosphate reductase ADP | ADP + Reduced thioredoxin → DADP + H2O + Oxidized thioredoxin | cytosol | 1.17.4.1 | (PP_1177 and PP_1179 and PP_5215) or (PP_1177 and PP_1179 and PP_0510) or (PP_1177 and PP_1179 and PP_5069) | -
NDPK8: nucleoside diphosphate kinase ATPdADP | ATP + DADP ⇌ ADP + DATP | cytosol | 2.7.4.6 | PP_0849 | -
DATPHs: dATP amine hydrolysis spontaneous | DATP + H2O + H+ → DITP(4-) + Ammonium | cytosol | - | PP_s0001 | -
NTPP10: Nucleoside triphosphate pyrophosphorylase ditp | DITP(4-) + H2O → DIMP C10H12N4O7P + H+ + Diphosphate | cytosol | 3.6.1.19 | PP_5100 | -
NTD12: 5 nucleotidase dIMP | DIMP C10H12N4O7P + H2O → Deoxyinosine + Phosphate | cytosol | 3.1.3.5 | PP_1620 | -
NTPP5: Nucleoside triphosphate pyrophosphorylase datp | DATP + H2O → DAMP + H+ + Diphosphate | cytosol | 3.6.1.19, 3.6.1.9 | PP_1657 | -
NTD6: 5 nucleotidase dAMP | DAMP + H2O → Deoxyadenosine + Phosphate | cytosol | 3.1.3.5 | PP_1620 | -
DADA: Deoxyadenosine deaminase | Deoxyadenosine + H2O + H+ → Deoxyinosine + Ammonium | cytosol | 3.5.4.4 | PP_0591 | -
RNDR2: ribonucleoside diphosphate reductase GDP | GDP + Reduced thioredoxin → DGDP + H2O + Oxidized thioredoxin | cytosol | 1.17.4.1 | (PP_1177 and PP_1179 and PP_5215) or (PP_1177 and PP_1179 and PP_0510) or (PP_1177 and PP_1179 and PP_5069) | -
DGK1: deoxyguanylate kinase dGMPATP | ATP + DGMP ⇌ ADP + DGDP | cytosol | 2.7.4.8 | PP_5296 | -
NDPK5: nucleoside diphosphate kinase ATPdGDP | ATP + DGDP ⇌ ADP + DGTP | cytosol | 2.7.4.6 | PP_0849 | -
NTPP1: Nucleoside triphosphate pyrophosphorylase dgtp | DGTP + H2O → DGMP + H+ + Diphosphate | cytosol | 3.6.1.-, 3.6.1.19, 3.6.1.9 | PP_1657 | -
NTD8: 5 nucleotidase dGMP | DGMP + H2O → Deoxyguanosine + Phosphate | cytosol | 3.1.3.5 | PP_1620 | -
NTPTP1: Nucleoside triphosphate tripolyhydrolase | DGTP + H2O → Deoxyguanosine + Inorganic triphosphate | cytosol | 3.1.5.1 | PP_2102 | -
RNDR4: ribonucleoside diphosphate reductase UDP | Reduced thioredoxin + UDP → DUDP + H2O + Oxidized thioredoxin | cytosol | 1.17.4.1 | (PP_1177 and PP_1179 and PP_5215) or (PP_1177 and PP_1179 and PP_0510) or (PP_1177 and PP_1179 and PP_5069) | -

Genes: PP_0591, 12633_00771, 12633_01132, 12633_05350, PP_4919, PP_0260, PP_4266, 12633_04897, PP_0399, PP_1496, PP_s0001, codA, 12633_01685, 12633_02789, 12633_01341, 12633_03634, PP_1100, PP_5296, 31800_03441, 12633_02613, PP_5286, 12633_05410, PP_4405, PP_0165, PP_3581, PP_1494, PP_0129, PP_4670, 12633_03870, PP_0747, Nuh, PP_0849, PP_4810, PP_1620, ushA, PP_4903, PP_4639, PP_4893, PP_1657, PP_5100, PP_0936, PP_2102, 12633_05038, PP_1761, PP_1144, PP_3435, PP_0914, PP_1177, PP_1179, PP_5215, PP_0510, PP_5069, PP_5141, 12633_05260, PP_1593, PP_0746, PP_4997, 12633_03823, 12633_03868, 12633_03826, 12633_02329, PP_5256, 31800_02066, adk